Lipopolysaccharide biosynthesis - Sinorhizobium meliloti SM11
KEGG pathway smx00540
Organism: Sinorhizobium meliloti SM11 (Prokaryotes > Bacteria > Alphaproteobacteria > Sinorhizobium)
The steps and any description are KEGG's general ones. This genome's genes are matched to them by orthology.
Class: Metabolism > Glycan biosynthesis and metabolism

KDO2-lipid A biosynthesis, Raetz pathway, LpxL-LpxM type (module M00060, partly present)
1. UDP-N-acetyl-alpha-D-glucosamine => UDP-3-O-(3-hydroxytetradecanoyl)-N-acetylglucosamine. (3R)-3-Hydroxytetradecanoyl-[acyl-carrier protein] + UDP-N-acetyl-alpha-D-glucosamine <=> Acyl-carrier protein + UDP-3-O-(3-hydroxytetradecanoyl)-N-acetylglucosamine (R04567, EC 2.3.1.129). Catalysed by UDP-N-acetylglucosamine acyltransferase: lpxA (SM11_chr2062).
2. UDP-3-O-(3-hydroxytetradecanoyl)-N-acetylglucosamine => UDP-3-O-(3-hydroxytetradecanoyl)-D-glucosamine. UDP-3-O-(3-hydroxytetradecanoyl)-N-acetylglucosamine + H2O <=> UDP-3-O-(3-hydroxytetradecanoyl)-D-glucosamine + Acetate (R04587, EC 3.5.1.108). Catalysed by UDP-3-O-[3-hydroxymyristoyl] N-acetylglucosamine deacetylase: lpxC (SM11_chr1150).
3. UDP-3-O-(3-hydroxytetradecanoyl)-D-glucosamine => UDP-2,3-bis(3-hydroxytetradecanoyl)glucosamine. UDP-3-O-(3-hydroxytetradecanoyl)-D-glucosamine + (3R)-3-Hydroxytetradecanoyl-[acyl-carrier protein] <=> UDP-2,3-bis(3-hydroxytetradecanoyl)glucosamine + Acyl-carrier protein (R04550, EC 2.3.1.191). Catalysed by UDP-3-O-[3-hydroxymyristoyl] glucosamine N-acyltransferase: lpxD (SM11_chr2064).
4. UDP-2,3-bis(3-hydroxytetradecanoyl)glucosamine => Lipid X. UDP-2,3-bis(3-hydroxytetradecanoyl)glucosamine + H2O <=> UMP + Lipid X (R04549, EC 3.6.1.54). Catalysed by UDP-2,3-diacylglucosamine hydrolase: SM11_chr2061.
5. UDP-2,3-bis(3-hydroxytetradecanoyl)glucosamine + Lipid X => Lipid A disaccharide. UDP-2,3-bis(3-hydroxytetradecanoyl)glucosamine + Lipid X <=> UDP + Lipid A disaccharide (R04606, EC 2.4.1.182). Catalysed by lipid-A-disaccharide synthase: lpxB (SM11_chr2060).
6. Lipid A disaccharide => 2,3,2'3'-Tetrakis(3-hydroxytetradecanoyl)-D-glucosaminyl-1,6-beta-D-glucosamine 1,4'-bisphosphate. ATP + Lipid A disaccharide <=> ADP + 2,3,2'3'-Tetrakis(3-hydroxytetradecanoyl)-D-glucosaminyl-1,6-beta-D-glucosamine 1,4'-bisphosphate (R04657, EC 2.7.1.130). Catalysed by tetraacyldisaccharide 4'-kinase: lpxK (SM11_chr0467).
7. 2,3,2'3'-Tetrakis(3-hydroxytetradecanoyl)-D-glucosaminyl-1,6-beta-D-glucosamine 1,4'-bisphosphate => 3-Deoxy-D-manno-octulosonyl-lipid IV(A). 2,3,2'3'-Tetrakis(3-hydroxytetradecanoyl)-D-glucosaminyl-1,6-beta-D-glucosamine 1,4'-bisphosphate + CMP-3-deoxy-D-manno-octulosonate <=> 3-Deoxy-D-manno-octulosonyl-lipid IV(A) + CMP (R04658, EC 2.4.99.12). Catalysed by 3-deoxy-D-manno-octulosonic-acid transferase: kdtA (SM11_chr0465).
8. 3-Deoxy-D-manno-octulosonyl-lipid IV(A) => KDO2-lipid IVA. 3-Deoxy-D-manno-octulosonyl-lipid IV(A) + CMP-3-deoxy-D-manno-octulosonate <=> KDO2-lipid IVA + CMP (R05074, EC 2.4.99.13). Catalysed by 3-deoxy-D-manno-octulosonic-acid transferase: kdtA.
9. KDO2-lipid IVA => Lauroyl-KDO2-lipid IV(A). Dodecanoyl-[acyl-carrier protein] + KDO2-lipid IVA <=> Lauroyl-KDO2-lipid IV(A) + Acyl-carrier protein (R05146, EC 2.3.1.241). Catalysed by Kdo2-lipid IVA lauroyltransferase/acyltransferase: lpxXL (SM11_chr1393).
10. Lauroyl-KDO2-lipid IV(A) => KDO2-lipid A. Reaction R05075. No gene is listed for this step.

Further reactions
* 1-Dephospho-KDO2-lipid A => 1-PEtN-KDO2-lipid A. Phosphatidylethanolamine + 1-Dephospho-KDO2-lipid A <=> Diacylglycerol + 1-PEtN-KDO2-lipid A (R12202, EC 2.7.8.43). Catalysed by lipid A ethanolaminephosphotransferase: SM11_pD0720.
* Lipid IVB => Deacyl-lipid IVB. Lipid IVB + H2O <=> Deacyl-lipid IVB + (R)-3-Hydroxymyristic acid (R12198, EC 3.1.1.-). Catalysed by lipid A 3-O-deacylase: SM11_chr1622.
* 2,3,2'3'-Tetrakis(3-hydroxytetradecanoyl)-D-glucosaminyl-1,6-beta-D-glucosamine 1,4'-bisphosphate => Deacyl-lipid IVA. 2,3,2'3'-Tetrakis(3-hydroxytetradecanoyl)-D-glucosaminyl-1,6-beta-D-glucosamine 1,4'-bisphosphate + H2O <=> Deacyl-lipid IVA + (R)-3-Hydroxymyristic acid (R12199, EC 3.1.1.-). Catalysed by lipid A 3-O-deacylase: SM11_chr1622.
* KDO2-lipid A => KDO2-lipid A 1-(2-aminoethyl diphosphate). Phosphatidylethanolamine + KDO2-lipid A <=> Diacylglycerol + KDO2-lipid A 1-(2-aminoethyl diphosphate) (R11555, EC 2.7.8.43). Catalysed by lipid A ethanolaminephosphotransferase: SM11_pD0720.
* KDO2-lipid A 1-(2-aminoethyl diphosphate) => KDO2-lipid A 1,4'-bis(2-aminoethyl diphosphate). Phosphatidylethanolamine + KDO2-lipid A 1-(2-aminoethyl diphosphate) <=> Diacylglycerol + KDO2-lipid A 1,4'-bis(2-aminoethyl diphosphate) (R11557, EC 2.7.8.43). Catalysed by lipid A ethanolaminephosphotransferase: SM11_pD0720.
* Octadecanoyl-[acyl-carrier protein] + H. pylori KDO2-lipid IVA <=> Stearoyl-KDO2-lipid IVA + Acyl-carrier protein (R12193, EC 2.3.1.-). Catalysed by Kdo2-lipid IVA lauroyltransferase/acyltransferase: lpxXL.
* 3-Deoxy-D-manno-octulosonyl-lipid IV(A) + CMP-3-deoxy-D-manno-octulosonate <=> Di[3-deoxy-D-manno-octulosonyl]-lipid IV(A) + CMP (R06285, EC 2.4.99.13). Catalysed by 3-deoxy-D-manno-octulosonic-acid transferase: kdtA.
